Proline Synthesis in Bradyrhizobium diazoefficiens USDA 110
Subsystem of Bradyrhizobium japonicum USDA 110 SEED model (ModelSEED/ProjectNotebooks), a genome-scale metabolic model of Bradyrhizobium diazoefficiens USDA 110. It holds 4 reactions and 3 genes.

reaction | equation | compartment | EC | gene rule | PMID
rxn00179: ATP:L-glutamate 5-phosphotransferase | ATP + L-Glutamate + H+ ⇌ ADP + L-Glutamyl 5-phosphate | cytosol | 2.7.2.11 | peg.428 | -
rxn02373: L-Glutamate-5-semialdehyde:NADP+ 5-oxidoreductase (phosphorylationg) | NADPH + L-Glutamyl 5-phosphate → NADP + Phosphate + L-Glutamate5-semialdehyde | cytosol | 1.2.1.41 | peg.429 | -
rxn00929: L-Proline:NAD+ 5-oxidoreductase | NAD + L-Proline ⇌ NADH + H+ + 1-Pyrroline-5-carboxylate | cytosol | 1.5.1.2 | peg.7454 | -
rxn00931: L-Proline:NADP+ 5-oxidoreductase | NADP + L-Proline ⇌ NADPH + H+ + 1-Pyrroline-5-carboxylate | cytosol | 1.5.1.2 | peg.7454 | -

Genes: peg.428, peg.7454, peg.429